One subsystem of AOryzifermentans (Anna-cell/mimeco), a genome-scale metabolic model of an organism or community that the file does not name: 21 reactions and 10 genes.

reaction | equation | compartment | EC | gene rule | PMID
pyruvate:thiamin diphosphate acetaldehydetransferase (decarboxylating) | H+ + Pyruvate + TPP => CO2 + 2-Hydroxyethyl-ThPP | cytosol | 4.1.1.1 | ((WP_006117449.1 or WP_089178565.1) and (WP_035354178.1 or WP_063354007.1) and WP_089178949.1) or WP_006115789.1 | -
rxn00544 | TPP + Acetaldehyde <=> 2-Hydroxyethyl-ThPP | cytosol | 4.1.1.1 | WP_006115789.1 | -
pyruvate carboxy-lyase (acetaldehyde-forming) | H+ + Pyruvate => CO2 + Acetaldehyde | cytosol | 4.1.1.1 | WP_006115789.1 | -
Ethanol:NAD+ oxidoreductase | NAD + Ethanol <=> H+ + NADH + Acetaldehyde | cytosol | 1.1.1.1 | WP_063353251.1 or WP_063354032.1 or WP_089179076.1 | -
Glycerol:NAD+ oxidoreductase | NAD + Glycerol <=> H+ + NADH + D-Glyceraldehyde | cytosol | 1.1.1.1 | WP_063353251.1 or WP_063354032.1 or WP_089178726.1 or WP_089179076.1 | -
Retinol:NAD+ oxidoreductase | NAD + Retinol <=> H+ + NADH + Retinal | cytosol | 1.1.1.1 | WP_063353251.1 or WP_063354032.1 or WP_089179076.1 | -
Propane-1,3-diol:NAD+ 1-oxidoreductase | H+ + NADH + Propanal <=> NAD + Optal | cytosol | 1.1.1.1 | WP_063353251.1 or WP_063354032.1 or WP_089179076.1 | -
Phenylethylalcohol:NAD+ oxidoreductase | NAD + 2-phenylethanol <=> H+ + NADH + alpha-Tolualdehyde | cytosol | 1.1.1.1 | WP_063353251.1 or WP_063354032.1 | -
4-Hydroxyphenylethanol:NAD+ oxidoreductase | NAD + Tyrosol <=> H+ + NADH + 4-Hydroxyphenylacetaldehyde | cytosol | 1.1.1.1 | WP_063353251.1 or WP_063354032.1 | -
rxn03282 | NAD + 5beta-Cholestane-3alpha,7alpha,26-triol <=> H+ + NADH + 3alpha,7alpha-Dihydroxy-5beta-cholestan-26-al | cytosol | 1.1.1.1 | WP_063353251.1 or WP_063354032.1 or WP_089179076.1 | -
3,4-Dihydroxyphenylethyleneglycol:NAD+ oxidoreductase | NAD + 3,4-Dihydroxyphenylethyleneglycol <=> H+ + NADH + 3,4-Dihydroxymandelaldehyde | cytosol | 1.1.1.1 | WP_063353251.1 or WP_063354032.1 or WP_089179076.1 | -
3-Methylbutanol:NAD(P) oxidoreductase | NAD + Isoamyl alcohol <=> H+ + NADH + 3-Methylbutanal | cytosol | 1.1.1.1 | WP_063353251.1 or WP_063354032.1 or WP_089179076.1 | -
1-hydroxymethylnaphthalene:NAD+ oxidoreductase | NAD + 1-Naphthalenemethanol <=> H+ + NADH + 1-Naphthaldehyde | cytosol | 1.1.1.1 | WP_063353251.1 or WP_063354032.1 or WP_089179076.1 | -
(2-naphthyl)methanol:NAD+ oxidoreductase | NAD + (2-Naphthyl)methanol <=> H+ + NADH + 2-Naphthaldehyde | cytosol | 1.1.1.1 | WP_063353251.1 or WP_063354032.1 or WP_089179076.1 | -
Trichloroethanol:NAD+ oxidoreductase | H+ + NADH + Chloral hydrate => H2O + NAD + Trichloroethanol | cytosol | 1.1.1.1 | WP_063353251.1 or WP_063354032.1 or WP_089179076.1 | -
alcophosphamide:NAD+ oxidoreductase | H+ + NADH + Aldophosphamide <=> NAD + Alcophosphamide | cytosol | 1.1.1.1 | WP_063353251.1 or WP_063354032.1 or WP_089179076.1 | -
2-phenyl-1,3-propanediol monocarbamate:NAD+ oxidoreductase | NAD + 2-Phenyl-1,3-propanediol monocarbamate <=> H+ + NADH + 3-Carbamoyl-2-phenylpropionaldehyde | cytosol | 1.1.1.1 | WP_063353251.1 or WP_063354032.1 or WP_089179076.1 | -
4-hydroxy-5-phenyltetrahydro-1,3-oxazin-2-one:NAD+ oxidoreductase | NAD + 4-Hydroxy-5-phenyltetrahydro-1,3-oxazin-2-one <=> H+ + NADH + 5-Phenyl-1,3-oxazinane-2,4-dione | cytosol | 1.1.1.1 | WP_063353251.1 or WP_063354032.1 or WP_089179076.1 | -
4-Methyl-2-oxopentanoate decarboxylase | H+ + 4MOP => CO2 + 3-Methylbutanal | cytosol | 4.1.1.1 | WP_006115789.1 | -
trans-3-Chloro-2-propene-1-ol:NAD+ oxidoreductase | NAD + trans-3-Chloro-2-propene-1-ol <=> H+ + NADH + 3-Chloroallyl aldehyde | cytosol | 1.1.1.1 | WP_063353251.1 or WP_063354032.1 or WP_089179076.1 | -
cis-3-Chloro-2-propene-1-ol:NAD+ oxidoreductase | NAD + cis-3-Chloro-2-propene-1-ol <=> H+ + NADH + cis-3-Chloroallyl aldehyde | cytosol | 1.1.1.1 | WP_063353251.1 or WP_063354032.1 or WP_089179076.1 | -

Subsystem: pyruvate fermentation to ethanol II